Cofactor and Prosthetic Group Biosynthesis in an organism or community that the file does not name (part 1 of 2)
Subsystem of iSF_1195 (pascalaldo/bigg_models_data), a genome-scale metabolic model of an organism or community that the file does not name. It holds 217 reactions and 174 genes.

1. acyl-carrier protein synthase (ACPS1), EC 2.7.8.7
   apoprotein + CoA → H+ + acyl carrier protein + Adenosine 3',5'-bisphosphate  (cytosol)
   Genes: SF3493 or SF2625

2. 4-amino-4-deoxychorismate synthase (ADCS), EC 2.6.1.85
   chorismate + L-Glutamine → 4-amino-4-deoxychorismate + L-Glutamate  (cytosol)
   Genes: SF3379 and SF1416

3. 4-aminobenzoate synthase (ADCL), EC 4.1.3.38
   4-amino-4-deoxychorismate → H+ + Pyruvate + 4-Aminobenzoate  (cytosol)
   Genes: SF1100

4. dihydropteroate synthase (DHPS2), EC 2.5.1.15
   4-Aminobenzoate + 6-hydroxymethyl-dihydropterin pyrophosphate → Dihydropteroate + Diphosphate  (cytosol)
   Genes: SF3217

5. dihydrofolate synthase (DHFS), EC 6.3.2.12, 6.3.2.17
   Dihydropteroate + L-Glutamate + ATP → H+ + Phosphate + ADP + 7,8-Dihydrofolate  (cytosol)
   Genes: SF2391

6. dihydrofolate reductase (DHFR), EC 1.5.1.3
   H+ + NADPH + 7,8-Dihydrofolate ⇌ NADP+ + 5,6,7,8-Tetrahydrofolate  (cytosol)
   Genes: SF1627 or SF0045

7. 1-deoxy-D-xylulose 5-phosphate synthase (DXPS), EC 2.2.1.7
   H+ + Pyruvate + Glyceraldehyde 3-phosphate → CO2 + 1-deoxy-D-xylulose 5-phosphate  (cytosol)
   Genes: SF0357

8. 1-deoxy-D-xylulose reductoisomerase (DXPRIi), EC 1.1.1.267
   NADPH + H+ + 1-deoxy-D-xylulose 5-phosphate → NADP+ + 2-C-methyl-D-erythritol 4-phosphate  (cytosol)
   Genes: SF0163

9. 2-C-methyl-D-erythritol 4-phosphate cytidylyltransferase (MEPCT), EC 2.7.7.60
   H+ + CTP + 2-C-methyl-D-erythritol 4-phosphate → Diphosphate + 4-(cytidine 5'-diphospho)-2-C-methyl-D-erythritol  (cytosol)
   Genes: SF2770

10. 4-(cytidine 5'-diphospho)-2-C-methyl-D-erythritol kinase (CDPMEK), EC 2.7.1.148
   4-(cytidine 5'-diphospho)-2-C-methyl-D-erythritol + ATP → 2-phospho-4-(cytidine 5'-diphospho)-2-C-methyl-D-erythritol + H+ + ADP  (cytosol)
   Genes: SF1211

11. 2-C-methyl-D-erythritol 2,4-cyclodiphosphate synthase (MECDPS), EC 4.6.1.12
   2-phospho-4-(cytidine 5'-diphospho)-2-C-methyl-D-erythritol → 2-C-methyl-D-erythritol 2,4-cyclodiphosphate + CMP  (cytosol)
   Genes: SF2769

12. 2C-methyl-D-erythritol 2,4 cyclodiphosphate dehydratase (MECDPDH5)
   H+ + 2 Flavodoxin reduced + 2-C-methyl-D-erythritol 2,4-cyclodiphosphate → 1-hydroxy-2-methyl-2-(E)-butenyl 4-diphosphate + 2 flavodoxin semi oxidized + H2O  (cytosol)
   Genes: (SF2881 and SF2561) or (SF0609 and SF2561)

13. 1-hydroxy-2-methyl-2-(E)-butenyl 4-diphosphate reductase (dmpp) (DMPPS), EC 1.17.1.2
   H+ + 1-hydroxy-2-methyl-2-(E)-butenyl 4-diphosphate + NADH → Dimethylallyl diphosphate + H2O + NAD+  (cytosol)
   Genes: SF0026

14. dimethylallyltranstransferase (DMATT), EC 2.5.1.1
   Isopentenyl diphosphate + Dimethylallyl diphosphate → Diphosphate + Geranyl diphosphate  (cytosol)
   Genes: SF0358

15. geranyltranstransferase (GRTT), EC 2.5.1.10
   Isopentenyl diphosphate + Geranyl diphosphate → Farnesyl diphosphate + Diphosphate  (cytosol)
   Genes: SF0358

16. Heme O synthase (HEMEOS), EC 2.5.1.-
   Protoheme + Farnesyl diphosphate + H2O → Diphosphate + Heme O  (cytosol)
   Genes: SF0369

17. Octaprenyl pyrophosphate synthase (OCTDPS), EC 2.5.1.90
   Farnesyl diphosphate + 5 Isopentenyl diphosphate → all-trans-Octaprenyl diphosphate + 5 Diphosphate  (cytosol)
   Genes: SF3227

18. 1,4-dihydroxy-2-naphthoate octaprenyltransferase (DHNAOT4), EC 2.5.1.74
   all-trans-Octaprenyl diphosphate + H+ + 1,4-Dihydroxy-2-naphthoate → 2-Demethylmenaquinol 8 + CO2 + Diphosphate  (cytosol)
   Genes: SF4008

19. S-adenosylmethione:2-demthylmenaquinole methyltransferase (menaquinone 8) (AMMQLT8), EC 2.1.1.163
   2-Demethylmenaquinol 8 + S-Adenosyl-L-methionine → H+ + S-Adenosyl-L-homocysteine + Menaquinol 8  (cytosol)
   Genes: SF3911

20. Hydroxybenzoate octaprenyltransferase (HBZOPT), EC 2.5.1.39
   all-trans-Octaprenyl diphosphate + 4-Hydroxybenzoate → 3-Octaprenyl-4-hydroxybenzoate + Diphosphate  (cytosol)
   Genes: SF4165

21. Octaprenyl-hydroxybenzoate decarboxylase (OPHBDC), EC 4.1.1.98
   3-Octaprenyl-4-hydroxybenzoate + H+ → 2-Octaprenylphenol + CO2  (cytosol)
   Genes: SF3919 and SF2387

22. 2-Octaprenylphenol hydroxylase (OPHHX)
   2-Octaprenylphenol + 0.5 O2 → 2-Octaprenyl-6-hydroxyphenol  (cytosol)
   Genes: SF3913

23. 2-octaprenyl-6-hydroxyphenol methylase (OHPHM), EC 2.1.1.222
   2-Octaprenyl-6-hydroxyphenol + S-Adenosyl-L-methionine → H+ + 2-Octaprenyl-6-methoxyphenol + S-Adenosyl-L-homocysteine  (cytosol)
   Genes: SF2312

24. 2-octaprenyl-6-methoxyphenol hydroxylase (OMPHHX)
   2-Octaprenyl-6-methoxyphenol + 0.5 O2 → 2-Octaprenyl-6-methoxy-1,4-benzoquinol  (cytosol)
   Genes: SF2893

25. 2-Octaprenyl-6-methoxy-benzoquinol methylase (OMBZLM), EC 2.1.1.201
   2-Octaprenyl-6-methoxy-1,4-benzoquinol + S-Adenosyl-L-methionine → H+ + 2-Octaprenyl-3-methyl-6-methoxy- 1,4-benzoquinol + S-Adenosyl-L-homocysteine  (cytosol)
   Genes: SF3911

26. 2-Octaprenyl-3-methyl-6-methoxy-1,4-benzoquinol hydroxylase (OMMBLHX)
   0.5 O2 + 2-Octaprenyl-3-methyl-6-methoxy- 1,4-benzoquinol → 2-Octaprenyl-3-methyl-5-hydroxy-6-methoxy-1,4-benzoquinol  (cytosol)
   Genes: SF0620

27. 3-Dimethylubiquinonol 3-methyltransferase (DMQMT), EC 2.1.1.64
   S-Adenosyl-L-methionine + 2-Octaprenyl-3-methyl-5-hydroxy-6-methoxy-1,4-benzoquinol → H+ + S-Adenosyl-L-homocysteine + Ubiquinol-8  (cytosol)
   Genes: SF2312

28. 2-Octaprenyl-3-methyl-6-methoxy-1,4-benzoquinol hydroxylase (anaerobic) (OMMBLHX3)
   NAD+ + 3 H2O + 2-Octaprenyl-3-methyl-6-methoxy- 1,4-benzoquinol + 2 ATP → 3 H+ + 2 Phosphate + 2 ADP + 2-Octaprenyl-3-methyl-5-hydroxy-6-methoxy-1,4-benzoquinol + NADH  (cytosol)

29. 2-octaprenyl-6-methoxyphenol hydroxylase (anaerobic) (OMPHHX3)
   3 H2O + 2-Octaprenyl-6-methoxyphenol + 2 ATP + NAD+ → 3 H+ + 2 Phosphate + 2 ADP + 2-Octaprenyl-6-methoxy-1,4-benzoquinol + NADH  (cytosol)

30. 2-Octaprenylphenol hydroxylase (anaerobic) (OPHHX3)
   NAD+ + 2-Octaprenylphenol + 2 ATP + 3 H2O → 2-Octaprenyl-6-hydroxyphenol + 3 H+ + 2 Phosphate + 2 ADP + NADH  (cytosol)

31. Undecaprenyl diphosphate synthase (UDCPDPS), EC 2.5.1, 2.5.1.31, 2.5.1.
   Farnesyl diphosphate + 8 Isopentenyl diphosphate → 8 Diphosphate + Undecaprenyl diphosphate  (cytosol)
   Genes: SF0164

32. isopentenyl-diphosphate D-isomerase (IPDDI), EC 5.3.3.2
   Isopentenyl diphosphate ⇌ Dimethylallyl diphosphate  (cytosol)
   Genes: SF2875

33. 1-hydroxy-2-methyl-2-(E)-butenyl 4-diphosphate reductase (ipdp) (IPDPS), EC 1.17.1.2
   H+ + 1-hydroxy-2-methyl-2-(E)-butenyl 4-diphosphate + NADH → Isopentenyl diphosphate + H2O + NAD+  (cytosol)
   Genes: SF0026

34. 2C methyl D erythritol 2 4 cyclodiphosphate dehydratase (MECDPDH2)
   2-C-methyl-D-erythritol 2,4-cyclodiphosphate + NADH → H2O + 1-hydroxy-2-methyl-2-(E)-butenyl 4-diphosphate + NAD+  (cytosol)
   Genes: SF2561

35. Pyridoxine 5'-phosphate synthase (PDX5PS)
   NAD+ + O-Phospho-4-hydroxy-L-threonine + 1-deoxy-D-xylulose 5-phosphate → CO2 + H+ + Pyridoxine 5'-phosphate + Phosphate + 2 H2O + NADH  (cytosol)
   Genes: SF0049 and SF2626

36. pyridoxine 5'-phosphate oxidase (anaerboic (PDX5PO2)
   Pyridoxine 5'-phosphate + NAD+ → H+ + NADH + Pyridoxal 5'-phosphate  (cytosol)

37. D-alanine transaminase (ALATA_D2)
   D-Alanine + Pyridoxal 5'-phosphate → Pyruvate + Pyridoxamine 5'-phosphate  (cytosol)
   Genes: SF2598 or SF0825

38. hypothetical enyme (HYPOE), EC 3.1.3.74
   H2O + Pyridoxamine 5'-phosphate → Phosphate + Pyridoxamine  (cytosol)

39. pyridoxamine kinase (PYDAMK), EC 2.7.1.35
   Pyridoxamine + ATP → H+ + Pyridoxamine 5'-phosphate + ADP  (cytosol)
   Genes: SF2473

40. pyridoxamine 5'-phosphate oxidase (PYAM5PO), EC 1.4.3.5
   Pyridoxamine 5'-phosphate + H2O + O2 → Ammonium + Hydrogen peroxide + Pyridoxal 5'-phosphate  (cytosol)
   Genes: SF1663

41. alanine transaminase (ALATA_L2)
   L-Alanine + Pyridoxal 5'-phosphate → Pyruvate + Pyridoxamine 5'-phosphate  (cytosol)
   Genes: SF0825 or SF2598

42. Pyridoxal 5-phosphate phosphatase (PYDXPP), EC 3.1.3.74
   H2O + Pyridoxal 5'-phosphate → Pyridoxal + Phosphate  (cytosol)
   Genes: SF0391 or SF3904 or SF0538

43. pyridoxal kinase (PYDXK), EC 2.7.1.35
   Pyridoxal + ATP → ADP + H+ + Pyridoxal 5'-phosphate  (cytosol)
   Genes: SF1661 or SF2473

44. pyridoxine 5'-phosphate oxidase (PDX5POi), EC 1.4.3.5
   Pyridoxine 5'-phosphate + O2 → Hydrogen peroxide + Pyridoxal 5'-phosphate  (cytosol)
   Genes: SF1663

45. Pyridoxine 5-phosphate phosphatase (PDXPP), EC 3.1.3.74
   Pyridoxine 5'-phosphate + H2O → Phosphate + Pyridoxine  (cytosol)
   Genes: SF0538

46. pyridoxine kinase (PYDXNK), EC 2.7.1.35
   ATP + Pyridoxine → H+ + ADP + Pyridoxine 5'-phosphate  (cytosol)
   Genes: SF2473

47. thiazole phosphate synthesis (THZPSN3)
   dehydroglycine + NADPH + 1-deoxy-D-xylulose 5-phosphate + H+ + ATP + IscS with bound sulfur → 2 H2O + Diphosphate + NADP+ + 4-Methyl-5-(2-phosphoethyl)-thiazole + CO2 + IscS sulfur acceptor protein + AMP  (cytosol)
   Genes: SF2577 and SF4064 and SF4062 and thiI and thiS

48. thiamine-phosphate diphosphorylase (TMPPP), EC 2.5.1.3
   H+ + 2-Methyl-4-amino-5-hydroxymethylpyrimidine diphosphate + 4-Methyl-5-(2-phosphoethyl)-thiazole → Diphosphate + Thiamin monophosphate  (cytosol)
   Genes: SF4065

49. thiamine-phosphate kinase (TMPK), EC 2.7.4.16
   Thiamin monophosphate + ATP → Thiamine diphosphate + ADP  (cytosol)
   Genes: SF0354

50. thiamin pyrophosphatase (TDP), EC 3.6.1, 3.6.1.-, 3.6.1.15
   Thiamine diphosphate + H2O → H+ + Phosphate + Thiamin monophosphate  (cytosol)
   Genes: SF1153

51. ThDP adenylyl transferase (ThDPAT), EC 2.7.7
   H+ + Thiamine diphosphate + ADP → Phosphate + adenosine thiamine triphosphate  (cytosol)

52. ISC Cysteine desulfuration (ICYSDS)
   IscS sulfur acceptor protein + L-Cysteine → L-Alanine + IscS with bound sulfur  (cytosol)
   Genes: SF2577

53. 8-amino-7-oxononanoate synthase (AOXSr2), EC 2.3.1.47
   L-Alanine + Pimeloyl-[acyl-carrier protein] → acyl carrier protein + 8-Amino-7-oxononanoate + CO2  (cytosol)
   Genes: SF0726

54. adenosylmethionine-8-amino-7-oxononanoate transaminase (AMAOTr), EC 2.6.1.62
   S-Adenosyl-L-methionine + 8-Amino-7-oxononanoate ⇌ S-Adenosyl-4-methylthio-2-oxobutanoate + 7,8-Diaminononanoate  (cytosol)
   Genes: SF0725

55. dethiobiotin synthase (DBTS), EC 6.3.3.3
   CO2 + ATP + 7,8-Diaminononanoate → Dethiobiotin + 3 H+ + Phosphate + ADP  (cytosol)
   Genes: SF0728

56. Biotin synthase (BTS5)
   Dethiobiotin + [2Fe-2S] iron-sulfur cluster + S-Adenosyl-L-methionine → H+ + Biotin + [2Fe-1S] desulfurated iron-sulfur cluster + L-Methionine + 5'-Deoxyadenosine  (cytosol)
   Genes: SF0724

57. ISC [2Fe-2S] regeneration (I2FE2SR)
   [2Fe-1S] desulfurated iron-sulfur cluster + IscU scaffold protein + IscS with bound sulfur → 4 H+ + IscS sulfur acceptor protein + IscU with bound [2Fe-2S] cluster  (cytosol)
   Genes: SF2577 and SF2576

58. ISC [2Fe-2S] Synthesis II (I2FE2SS2)
   IscU with bound [2Fe-2S] cluster + 2 Fe2+ + 2 IscS with bound sulfur + FADH2 → 6 H+ + 2 IscS sulfur acceptor protein + FAD + IscU with two bound [2Fe-2S] clusters  (cytosol)
   Genes: SF3880 and SF2577 and SF2576

59. ISC [4Fe-4S] Reduction (I4FE4SR)
   2 H+ + FADH2 + IscU with two bound [2Fe-2S] clusters → IscU with bound [4Fe-4S] cluster + FAD  (cytosol)
   Genes: SF2576

60. ISC [4Fe-4S] Transfer (I4FE4ST)
   IscU with bound [4Fe-4S] cluster + 4 H+ → IscU scaffold protein + [4Fe-4S] iron-sulfur cluster  (cytosol)
   Genes: SF2575 and SF2576

61. iron-sulfur cluster damage (peroxide, spontaneous) (FESD1s)
   2 H+ + Hydrogen peroxide + 2 [4Fe-4S] iron-sulfur cluster → 2 [3Fe-4S] damaged iron-sulfur cluster + 2 H2O + 2 Fe3+  (cytosol)
   Genes: none (spontaneous)

62. iron-sulfur cluster repair (FESR)
   [3Fe-4S] damaged iron-sulfur cluster + Fe2+ → [4Fe-4S] iron-sulfur cluster  (cytosol)
   Genes: SF4277

63. iron-sulfur cluster damage (nitrous oxide, spontaneous) (FESD2s)
   2 H+ + 2 Nitric oxide + 2 [4Fe-4S] iron-sulfur cluster → 2 [3Fe-4S] damaged iron-sulfur cluster + Nitrous oxide + H2O + 2 Fe3+  (cytosol)
   Genes: none (spontaneous)

64. Fe(III) reduction (FE3Ri)
   2 Fe3+ + FADH2 → 2 H+ + FAD + 2 Fe2+  (cytosol)
   Genes: SF3920

65. Ferrochelatase (FCLT), EC 4.99.1.1
   Protoporphyrin + Fe2+ → Protoheme + 2 H+  (cytosol)
   Genes: SF0420

66. ISC [2Fe-2S] Synthesis (I2FE2SS)
   IscU scaffold protein + 2 IscS with bound sulfur + FADH2 + 2 Fe2+ → 6 H+ + 2 IscS sulfur acceptor protein + IscU with bound [2Fe-2S] cluster + FAD  (cytosol)
   Genes: SF3880 and SF2577 and SF2576

67. ISC [2Fe-2S] Transfer (I2FE2ST)
   4 H+ + IscU with bound [2Fe-2S] cluster → [2Fe-2S] iron-sulfur cluster + IscU scaffold protein  (cytosol)
   Genes: SF2575 and SF2576

68. SUF [2Fe-2S] Synthesis (S2FE2SS)
   2 SufSE with bound sulfur + H2O + SufBCD scaffold complex + ATP + FADH2 + 2 Fe2+ → SufBCD with bound [2Fe-2S] cluster + ADP + 7 H+ + Phosphate + 2 SufSE sulfur acceptor complex + FAD  (cytosol)
   Genes: SF3880 and SF1713 and SF1712 and SF1711 and SF1708 and sufS

69. SUF [2Fe-2S] Synthesis II (S2FE2SS2)
   2 SufSE with bound sulfur + H2O + SufBCD with bound [2Fe-2S] cluster + ATP + FADH2 + 2 Fe2+ → ADP + 7 H+ + Phosphate + 2 SufSE sulfur acceptor complex + SufBCD with two bound [2Fe-2S] clusters + FAD  (cytosol)
   Genes: SF3880 and SF1713 and SF1712 and SF1711 and SF1708 and sufS

70. SUF [4Fe-4S] Reduction (S4FE4SR)
   2 H+ + SufBCD with two bound [2Fe-2S] clusters + FADH2 → SufBCD with bound [4Fe-4S] cluster + FAD  (cytosol)
   Genes: SF1713 and SF1712 and SF1711

71. SUF [4Fe-4S] Transfer (S4FE4ST)
   4 H+ + SufBCD with bound [4Fe-4S] cluster → SufBCD scaffold complex + [4Fe-4S] iron-sulfur cluster  (cytosol)
   Genes: SF1714 and SF1713 and SF1712 and SF1711

72. Lipoate synthase (LIPOS)
   H+ + 2 S-Adenosyl-L-methionine + octanoate (protein bound) + NAD+ + [4Fe-4S] iron-sulfur cluster → lipoate (protein bound) + NADH + [2Fe-2S] iron-sulfur cluster + 2 L-Methionine + 2 Fe2+ + 2 5'-Deoxyadenosine  (cytosol)
   Genes: SF0653

73. 5'-deoxyadenosine nuclosidase (5DOAN)
   5'-Deoxyadenosine + H2O → Adenine + 5'-deoxyribose  (cytosol)
   Genes: SF0151

74. sirohydrochlorin ferrochelatase (SHCHF), EC 4.99.1.4
   sirohydrochlorin + Fe2+ → Siroheme + 3 H+  (cytosol)
   Genes: SF3387

75. SUF [2Fe-2S] regeneration (S2FE2SR)
   [2Fe-1S] desulfurated iron-sulfur cluster + SufSE with bound sulfur + H2O + SufBCD scaffold complex + ATP → SufSE sulfur acceptor complex + 5 H+ + SufBCD with bound [2Fe-2S] cluster + ADP + Phosphate  (cytosol)
   Genes: SF1713 and SF1712 and SF1711 and SF1708 and sufS

76. SUF [2Fe-2S] Transfer (S2FE2ST)
   4 H+ + SufBCD with bound [2Fe-2S] cluster → [2Fe-2S] iron-sulfur cluster + SufBCD scaffold complex  (cytosol)
   Genes: SF1714 and SF1713 and SF1712 and SF1711

77. SUF Cysteine desulfuration (SCYSDS)
   SufSE sulfur acceptor complex + L-Cysteine → L-Alanine + SufSE with bound sulfur  (cytosol)
   Genes: SF1708 and sufS

78. MoaD sulfuration (nadh, assumed) (MOADSUx)
   MoaD Protein with bound AMP + IscS with bound sulfur + NADH → IscS sulfur acceptor protein + MoaD Protein with thiocarboxylate + NAD+ + AMP  (cytosol)
   Genes: SF2577 and SF0734

79. molybdopterin synthase (MPTS)
   cyclic pyranopterin monophosphate + Cu2+ + 2 MoaD Protein with thiocarboxylate → molybdopterin + 2 MoaD Protein with carboxylate + 5 H+  (cytosol)
   Genes: SF0734 and SF0735

80. molybdopterin synthase sulfurylase (MPTSS)
   H+ + ATP + MoaD Protein with carboxylate → Diphosphate + MoaD Protein with bound AMP  (cytosol)
   Genes: SF0776

81. molybdopterin adenylyltransferase (MPTAT), EC 2.7.7.75
   molybdopterin + H+ + ATP → adenylated molybdopterin + Diphosphate  (cytosol)
   Genes: SF0010

82. bis-molybdenum cofactor synthase (BMOCOS)
   adenylated molybdopterin + molybdenum cofactor → bis-molybdenum cofactor + Cu2+ + AMP  (cytosol)
   Genes: SF0777

83. bis-molybdopterin guanine dinucleotide synthase (single GDP) (BMOGDS1)
   H+ + bis-molybdenum cofactor + GTP → Diphosphate + bis-molybdopterin mono-guanine dinucleotide  (cytosol)
   Genes: SF3928 or (SF3928 and SF3927)

84. bis-molybdopterin guanine dinucleotide synthase (BMOGDS2)
   H+ + bis-molybdopterin mono-guanine dinucleotide + GTP → Diphosphate + bis-molybdopterin guanine dinucleotide  (cytosol)
   Genes: SF3928 or (SF3928 and SF3927)

85. tungsten bispterin cofactor synthase (BWCOS)
   adenylated molybdopterin + tungsten binding cofactor → Cu2+ + tungsten bispterin cofactor + AMP  (cytosol)
   Genes: SF0777

86. tungsten bispterin guanine dinucleotide synthase (single GDP) (BWCOGDS1)
   H+ + GTP + tungsten bispterin cofactor → Diphosphate + tungsten bispterin cofactor mono-guanine dinucleotide  (cytosol)
   Genes: SF3928 or (SF3928 and SF3927)

87. tungsten bispterin guanine dinucleotide synthase (BWCOGDS2)
   H+ + GTP + tungsten bispterin cofactor mono-guanine dinucleotide → tungsten bispterin cofactor guanine dinucleotide + Diphosphate  (cytosol)
   Genes: SF3928 or (SF3928 and SF3927)

88. molybdenum cofactor synthase (MOCOS)
   adenylated molybdopterin + 2 H+ + Molybdate → molybdenum cofactor + H2O + Cu2+ + AMP  (cytosol)
   Genes: SF0777

89. molybdopterin guanine dinucleotide synthase (MOGDS)
   molybdenum cofactor + H+ + GTP → Diphosphate + molybdopterin guanine dinucleotide  (cytosol)
   Genes: SF3928 or (SF3928 and SF3927)

90. tungsten pterin cofactor synthase (WCOS)
   adenylated molybdopterin + 2 H+ + tungstate → H2O + Cu2+ + tungsten binding cofactor + AMP  (cytosol)
   Genes: SF0777

91. thiazole phosphate synthesis (THZPSN)
   L-Cysteine + L-Tyrosine + ATP + 1-deoxy-D-xylulose 5-phosphate → H+ + L-Alanine + 4-Methyl-5-(2-phosphoethyl)-thiazole + H2O + CO2 + Diphosphate + 4-Hydroxy-benzyl-alcohol + AMP  (cytosol)
   Genes: SF2577 and SF4064 and (SF4062 and SF4063) and SF0360 and thiS

92. gamma-glutamylcysteine synthetase (GLUCYS), EC 6.3.2.2
   L-Cysteine + L-Glutamate + ATP → gamma-L-Glutamyl-L-cysteine + H+ + Phosphate + ADP  (cytosol)
   Genes: SF2715

93. glutathione synthetase (GTHS), EC 6.3.2.3
   gamma-L-Glutamyl-L-cysteine + Glycine + ATP → H+ + Phosphate + ADP + Reduced glutathione  (cytosol)
   Genes: SF2938

94. formaldehyde glutathione ligase (spontaneous) (FALGTHLs), EC 4.4.1.22
   Reduced glutathione + Formaldehyde ⇌ hydroxymethylglutathione  (cytosol)
   Genes: none (spontaneous)

95. glutathione oxidoreductase (GTHOr), EC 1.8.1.7
   H+ + Oxidized glutathione + NADPH ⇌ NADP+ + 2 Reduced glutathione  (cytosol)
   Genes: SF3531

96. Glutamyl-tRNA synthetase (GLUTRS), EC 6.1.1, 6.1.1.17, 6.1.1.24
   tRNA (Glu) + L-Glutamate + ATP → L-Glutamyl-tRNA(Glu) + Diphosphate + AMP  (cytosol)
   Genes: SF2462

97. glutamyl-tRNA reductase (GLUTRR), EC 1.2.1.70
   L-Glutamyl-tRNA(Glu) + NADPH + H+ → NADP+ + L-Glutamate 1-semialdehyde + tRNA (Glu)  (cytosol)
   Genes: SF1213

98. glutamate-1-semialdehyde aminotransferase (G1SAT), EC 5.4.3.8
   L-Glutamate 1-semialdehyde ⇌ 5-Amino-4-oxopentanoate  (cytosol)
   Genes: SF0146

99. porphobilinogen synthase (PPBNGS), EC 4.2.1.24
   2 5-Amino-4-oxopentanoate → H+ + 2 H2O + Porphobilinogen  (cytosol)
   Genes: SF0249

100. hydroxymethylbilane synthase (HMBS), EC 2.5.1.61, 4.3.1.8
   4 Porphobilinogen + H2O → Hydroxymethylbilane + 4 Ammonium  (cytosol)
   Genes: SF3877

101. uroporphyrinogen-III synthase (UPP3S), EC 4.2.1.75
   Hydroxymethylbilane → H2O + Uroporphyrinogen III  (cytosol)
   Genes: SF3876

102. uroporphyrinogen methyltransferase (UPP3MT), EC 2.1.1.107
   2 S-Adenosyl-L-methionine + Uroporphyrinogen III → H+ + 2 S-Adenosyl-L-homocysteine + dihydrosirohydrochlorin  (cytosol)
   Genes: SF3875 or SF3387

103. sirohydrochlorin dehydrogenase (NAD) (SHCHD2), EC 1.3.1.76
   NAD+ + dihydrosirohydrochlorin → H+ + sirohydrochlorin + NADH  (cytosol)
   Genes: SF3387

104. Sirohydrochlorin cobaltochelatase (DSCLCOCH), EC 4.99.1.3
   dihydrosirohydrochlorin + Co2+ → Cobalt-precorrin-2 + 2 H+  (cytosol)
   Genes: SF3387